One subsystem of KBase model GCF_000204645.1, a genome-scale metabolic model of Alicycliphilus denitrificans K601: 3 reactions and 6 genes.
The model file names no subsystems; reactions are grouped by the subsystem or pathway that their identifiers have in BiGG, VMH, KEGG or MetaCyc, so a group may be only a fragment of its pathway.

1. Sedoheptulose 1,7-bisphosphate D-glyceraldehyde-3-phosphate-lyase, EC 4.1.2.-, 4.1.2.13
   Sedoheptulose 1,7-bisphosphate ⇌ Glycerone-phosphate + D-Erythrose4-phosphate  (cytosol)
   Genes: ALIDE2_RS22315

2. D-Fructose 6-phosphate:D-glyceraldehyde-3-phosphate glycolaldehyde transferase, EC 2.2.1.1
   D-fructose-6-phosphate + Glyceraldehyde3-phosphate ⇌ D-Xylulose5-phosphate + D-Erythrose4-phosphate  (cytosol)
   Genes: (ALIDE2_RS22370 and ALIDE2_RS12805) or ALIDE2_RS12770 or ALIDE2_RS12775

3. D-fructose-6-phosphate D-erythrose-4-phosphate-lyase (adding phosphate; acetyl-phosphate-forming), EC 4.1.2.22
   Phosphate + D-fructose-6-phosphate → H2O + Acetylphosphate + D-Erythrose4-phosphate  (cytosol)
   Genes: ALIDE2_RS13510

Genes: ALIDE2_RS22315, ALIDE2_RS13510, ALIDE2_RS22370, ALIDE2_RS12805, ALIDE2_RS12770, ALIDE2_RS12775

Subsystem: Carbon fixation in photosynthetic organisms